AGORA2 Enterococcus sp GMD5E: Terpenoid backbone biosynthesis
Organism: Enterococcus sp GMD5E
11 reactions and 5 genes.

reaction | equation | compartment | EC | gene rule | PMID
1-deoxy-D-xylulose 5-phosphate synthase | Glyceraldehyde 3-phosphate + H+ + Pyruvate → CO2 + 1-deoxy-D-xylulose 5-phosphate | cytosol | 4.1.3.37 | GMD5E_RS14040 | -
1-deoxy-D-xylulose reductoisomerase | 1-deoxy-D-xylulose 5-phosphate + H+ + NADPH → 2-C-methyl-D-erythritol 4-phosphate + NADP+ | cytosol | 1.1.1.267 | - | -
2-C-methyl-D-erythritol 4-phosphate cytidylyltransferase | 2-C-methyl-D-erythritol 4-phosphate + CTP + H+ → 4-(cytidine 5-diphospho)-2-C-methyl-D-erythritol + Diphosphate | cytosol | 2.7.7.60 | GMD5E_RS18180 | -
4-(cytidine 5-diphospho)-2-C-methyl-D-erythritol kinase | 4-(cytidine 5-diphospho)-2-C-methyl-D-erythritol + ATP → 2-phospho-4-(cytidine 5-diphospho)-2-C-methyl-D-erythritol + ADP + H+ | cytosol | 2.7.1.148 | GMD5E_RS21110 | -
2-C-methyl-D-erythritol 2,4-cyclodiphosphate synthase | 2-phospho-4-(cytidine 5-diphospho)-2-C-methyl-D-erythritol → 2-C-methyl-D-erythritol 2,4-cyclodiphosphate + CMP | cytosol | 4.6.1.12 | - | -
2C-methyl-D-erythritol 2,4 cyclodiphosphate dehydratase | 2-C-methyl-D-erythritol 2,4-cyclodiphosphate + NADH → 1-hydroxy-2-methyl-2-(E)-butenyl 4-diphosphate + H2O + NAD+ | cytosol | 1.17.7.1 | - | -
1-hydroxy-2-methyl-2-(E)-butenyl 4-diphosphate reductase (dmpp) | 1-hydroxy-2-methyl-2-(E)-butenyl 4-diphosphate + H+ + NADH → Dimethylallyl diphosphate + H2O + NAD+ | cytosol | 1.17.1.2 | - | -
geranylgeranyltranstransferase | 2-trans,6-trans,10-trans-geranylgeranyl diphosphate(3-) + Isopentenyl diphosphate → all-trans-Pentaprenyl diphosphate + Diphosphate | cytosol | 2.5.1.81 | GMD5E_RS21515 or GMD5E_RS21520 | -
trans-pentaprenyltranstransferase | Isopentenyl diphosphate + all-trans-Pentaprenyl diphosphate → all-trans-Hexaprenyl diphosphate + Diphosphate | cytosol | 2.5.1.90 | GMD5E_RS21515 or GMD5E_RS21520 | -
trans-hexaprenyltranstransferase | all-trans-Hexaprenyl diphosphate + Isopentenyl diphosphate → all-trans-Heptaprenyl diphosphate + Diphosphate | cytosol | 2.5.1.30 | GMD5E_RS21520 and GMD5E_RS21515 | -
all-trans-Heptaprenyltransferase | all-trans-Heptaprenyl diphosphate + Isopentenyl diphosphate → all-trans-Octaprenyl diphosphate + Diphosphate | cytosol | 2.5.1.90 | - | -